Amino sugar and nucleotide sugar metabolism in Paracoccus denitrificans
Subsystem of Paracoccus_lumpedNitrification_completeMedia (Riemer1818/cattlelyst_models_2021), a genome-scale metabolic model of Paracoccus denitrificans. It holds 16 reactions and 19 genes.
The model file names no subsystems; reactions are grouped by the subsystem or pathway that their identifiers have in BiGG, VMH, KEGG or MetaCyc, so a group may be only a fragment of its pathway.

1. CDPglucose 4,6-hydro-lyase, EC 4.2.1.45
   CDP-glucose → H2O + CDP-4-dehydro-6-deoxy-D-glucose  (cytosol_0)
   Genes: fig|266.10.peg.418 or fig|266.10.peg.4265

2. N-Acetyl-D-glucosamine 1-phosphate 1,6-phosphomutase, EC 5.4.2.3
   N-Acetyl-D-glucosamine 6-phosphate ⇌ N-Acetyl-D-glucosamine1-phosphate  (cytosol_0)
   Genes: fig|266.10.peg.4997

3. UTP:N-acetyl-alpha-D-glucosamine-1-phosphate uridylyltransferase, EC 2.7.7.23
   UTP + N-Acetyl-D-glucosamine1-phosphate ⇌ PPi + UDP-N-acetylglucosamine  (cytosol_0)
   Genes: (fig|266.10.peg.4164 and fig|266.10.peg.4164) or fig|266.10.peg.3583

4. UDP-N-acetyl-D-glucosamine 4-epimerase, EC 5.1.3.2, 5.1.3.7
   UDP-N-acetylglucosamine ⇌ UDP-N-acetyl-D-galactosamine  (cytosol_0)
   Genes: fig|266.10.peg.30 or fig|266.10.peg.5075 or fig|266.10.peg.3394

5. Phosphoenolpyruvate UDP N acetyl D glucosamine 1 carboxyvinyl transferase, EC 2.5.1.7
   UDP-N-acetylglucosamine + Phosphoenolpyruvate ⇌ Phosphate + UDP-N-acetylglucosamine enolpyruvate  (cytosol_0)
   Genes: fig|266.10.peg.1382

6. UDP-N-acetylmuramate:NADP+ oxidoreductase, EC 1.1.1.158, 1.3.1.98
   NADP + UDP-MurNAc ⇌ NADPH + H+ + UDP-N-acetylglucosamine enolpyruvate  (cytosol_0)
   Genes: fig|266.10.peg.3649

7. N-Acetyl-D-glucosamine-6-phosphate amidohydrolase, EC 3.5.1.25
   H2O + N-Acetyl-D-glucosamine 6-phosphate ⇌ Acetate + D-Glucosamine phosphate  (cytosol_0)
   Genes: fig|266.10.peg.2407

8. D glucosamine 6 phosphate aminohydrolase ketol isomerizing, EC 3.5.99.6
   H2O + D-Glucosamine phosphate → NH3 + D-fructose-6-phosphate  (cytosol_0)
   Genes: fig|266.10.peg.2408

9. D-Glucosamine 1-phosphate 1,6-phosphomutase, EC 5.4.2.10
   D-Glucosamine1-phosphate ⇌ D-Glucosamine phosphate  (cytosol_0)
   Genes: fig|266.10.peg.1196

10. UDP glucose 4 6 hydro lyase UDP 4 dehydro 6 deoxy D glucose forming, EC 4.2.1.76
   UDP-glucose ⇌ H2O + UDP-4-oxo-6-deoxy-D-glucose  (cytosol_0)
   Genes: fig|266.10.peg.686

11. N-Acetyl-D-glucosamine 6-phosphate 2-epimerase, EC 5.1.3.9
   N-Acetyl-D-glucosamine 6-phosphate ⇌ N-Acetylmannosamine 6-phosphate  (cytosol_0)
   Genes: fig|266.10.peg.1010

12. UDP-6-sulfo-6-deoxyglucose sulfohydrolase, EC 3.13.1.1
   UDP-glucose + Sulfite ⇌ H2O + UDP-6-sulfoquinovose  (cytosol_0)
   Genes: fig|266.10.peg.2575

13. UTP beta L arabinose 1 phosphate uridylyltransferase, EC 2.7.7.64
   UTP + beta-L-Arabinose 1-phosphate ⇌ PPi + UDP-L-arabinose  (cytosol_0)
   Genes: fig|266.10.peg.303

14. Acetyl-CoA:D-glucosamine-1-phosphate N-acetyltransferase, EC 2.3.1.157
   Acetyl-CoA + D-Glucosamine1-phosphate → CoA + H+ + N-Acetyl-D-glucosamine1-phosphate  (cytosol_0)
   Genes: fig|266.10.peg.4164 and fig|266.10.peg.4164

15. N acetyl D glucosamine 2 epimerase, EC 2.7.1.59, 5.1.3.8
   N-Acetyl-D-glucosamine ⇌ N-Acetyl-D-mannosamine  (cytosol_0)
   Genes: fig|266.10.peg.4228

16. phosphoenolpyruvate N acetyl D mannosamine C 1 carboxyvinyltransferase phosphate hydrolysing 2 carboxy 2 oxoethyl forming, EC 2.5.1.56, 4.1.3.19
   H2O + Phosphoenolpyruvate + N-Acetyl-D-mannosamine → Phosphate + Neu5Ac  (cytosol_0)
   Genes: fig|266.10.peg.27